Exchange and demand reactions in an organism or community that the file does not name
Subsystem of bin60.mdl (vicru93/Community-scale-metabolic-modelling-in-AD), a genome-scale metabolic model of an organism or community that the file does not name. It holds 66 reactions.

Boundary reactions, extracellular space, both ways: ARSENOBETAINE; Mn2+; H2O; L-Methionine; PPi; L-Isoleucine; Cbl; H2; Phosphate; Taurine; Cys-Gly; Acetate; CoA; Molybdate; Vitamin B12; Ala-Ala; Cl-; K+; Enterobactin; Tetrathionate; crotonobetaine; Acetaldehyde; 2-Oxoglutarate; L-Valine; NH3; Nitrate; Cu2+; L-Leucine; H+; NADP; L-Tryptophan; BIOT; Citrate; AMP; tungstate; Co2+; BET; n-Butanol; L-Tyrosine; S-Adenosyl-L-methionine; GSH; Fe-enterochlin; Fe2+; Ca2+; Thiamin; Folate; D-Lactate; CO2; 4-Hydroxybenzoate; CELB; Mg; Butyro-betaine; Calomide; Chorismate; Ethanol; fe3; Zn2+; O2; Formate; Riboflavin; Pyruvate; Sulfate; GMP; D-Galactonate; Isocitrate.
Boundary reactions, cytosol, leaves the system: Biomass.